One subsystem of AGORA2 Proteus mirabilis C05028, a genome-scale metabolic model of Proteus mirabilis C05028, version 2.01: 185 reactions and 114 genes.
Reactions are grouped by the subsystem they have in other AGORA2 strains.

- ATP + H2O → ADP + H+ + phosphate in the cytoplasm. Demand for ATP, Cytosolic, no gene assigned.
- → DNA replication in the cytoplasm. DNA replication, encoded by (D491_RS0115065 or WP_004246504.1) and D491_RS0116470 and D491_RS0112680 and (D491_RS0104740 or WP_004243046.1) and D491_RS0114650 and D491_RS0102155 and unknown genes and D491_RS0112685 and (WP_004246507.1 or D491_RS0115080 or D491_RS0103510) and unknown genes and D491_RS0109515 and (WP_004248375.1 or D491_RS0102670) and D491_RS0107980 and unknown gene and D491_RS0117155 and (D491_RS0111370 or WP_017628826.1 or D491_RS0116955) and unknown gene and D491_RS0113070 and D491_RS0115075 and (D491_RS0112555 or WP_017628562.1) and unknown gene.
- → Protein biosynthesis in the cytoplasm. Protein biosynthesis, encoded by D491_RS0115810 and (D491_RS18380 or D491_RS18395) and D491_RS0116260 and D491_RS0117410 and D491_RS0117440 and D491_RS0100690 and D491_RS0106125 and unknown gene and D491_RS0112560 and D491_RS0117415 and (D491_RS0116250 or D491_RS0114645) and D491_RS0117465 and D491_RS0117425 and D491_RS0117460 and D491_RS0117435 and D491_RS0116035 and D491_RS0106120 and D491_RS0117520 and D491_RS0117450 and D491_RS0116120 and D491_RS0117420 and D491_RS0115085 and D491_RS0117390 and D491_RS0114085 and D491_RS0117505 and D491_RS0110390 and D491_RS0117430 and D491_RS0114410 and D491_RS0117510 and D491_RS0107070 and D491_RS0102190 and D491_RS0116265 and D491_RS0106140 and D491_RS0107375 and D491_RS0116275 and unknown gene and D491_RS0114405 and D491_RS0117455 and D491_RS0105790 and D491_RS0107385 and D491_RS0114950 and D491_RS0110035 and D491_RS0109125 and (D491_RS0117550 or WP_004246934.1) and D491_RS0114375 and unknown gene and D491_RS0114415 and D491_RS0117485 and D491_RS0109045 and D491_RS0110660 and D491_RS0107075 and D491_RS0114380 and D491_RS0117470 and D491_RS0114945 and D491_RS0117145 and D491_RS0109565 and D491_RS0117500 and D491_RS0101445 and D491_RS0104470 and D491_RS0117400 and D491_RS0102050 and D491_RS0106130 and D491_RS0105830 and D491_RS0117395 and D491_RS0113085 and D491_RS0117405 and D491_RS0109110 and D491_RS0116125 and D491_RS0117480 and D491_RS0112995 and D491_RS0106115 and D491_RS0114080 and unknown gene and D491_RS0117490 and D491_RS0117445 and D491_RS0117475 and (D491_RS0102690 or D491_RS0113200).
- → RNA transcription in the cytoplasm. RNA transcription, encoded by unknown gene and D491_RS0114425 and D491_RS0109120 and unknown gene and D491_RS0112600 and D491_RS0114420 and D491_RS0117515 and (D491_RS0115090 or WP_004246510.1) and D491_RS0102320 and (WP_004246238.1 or D491_RS0116055) and D491_RS0101820 and unknown gene and (D491_RS0112550 or WP_004245586.1).
Boundary reactions, cytoplasm, leaves the system: 4-Hydroxy-benzyl alcohol; 5-deoxyribose; S-Adenosyl-4-methylthio-2-oxobutanoate; Hydroquinone; Sodium; Biotin; 5-Deoxyadenosine; [ThiS protein].
Boundary reactions, cytoplasm, both ways: 4,5-dihydroxy-2,3-pentanedione; Produced biomass; Peptidoglycan polymer (n-1 subunits); Sulfur; Thiocarboxy-[ThiS protein].
Boundary reactions, extracellular, both ways: 2-Demethylmenaquinone 8; L-dopa; 4-Aminobutanoate; 5-Fluorouracil; 7-Aminoclonazepam; chenodeoxycholate; Acetate; Acetaldehyde; N-acetyl-D-glucosamine; Adenosine; Adenosylcobalamin; 2-Oxoglutarate; D-alanine; L-alanine; L-alanyl-L-aspartate; L-alanyl-L-glutamine; L-alanyl-L-glutamate; L-alanylglycine; L-alanyl-L-histidine; L-alanyl-L-leucine; L-alanyl-L-threonine; 7-Amino Nitrozepam; Arbutin; L-arginine; arsenite; arsenate; L-aspartate; (R)-3-hydroxybutyrate; calcium(2+); Cob(I)alamin; Cob(II)alamin; Cadmium; L-cysteinylglycine; Chloramphenicol; Choline; Cholate; Citrate; Chloride; Carbon dioxide; Co2+; L-Carnitine; cytosine; crotonobetaine; Cu2+; Cytidine; Clonazepam; 2-deoxyadenosine; deoxycholic acid; Deoxycytidine; laurate; Gemcitabine; 2,2-Difluorodeoxyuridine; glycochenodeoxycholate; Deoxyguanosine; Deoxyinosine; Dimethyl sulfide; Dimethyl sulfoxide; Dopamine; 2-deoxy-D-ribose; Deoxyuridine; Ethanol; 5-Fluorocytosine; Fe2+; Fe3+; Formate; D-Fructose; Fumarate; galactitol; D-Glucosamine; gamma-butyrobetaine; glycolaldehyde; glycocholate; D-glucose; L-glutamate; Glycine; Glycyl-L-asparagine; Glycyl-L-aspartate; glycine betaine; Glycerol; Glycerol 3-phosphate; Gly-Cys; Glycyl-L-glutamine; Glycyl-L-glutamate; Glycylleucine; Glycyl-L-methionine; Glycylphenylalanine; Glycylproline; Glycyl-L-tyrosine; Guanosine; proton; Water; Hexadecanoate (n-C16:0); Hg2+; Hypoxanthine; L-isoleucine; Inosine; potassium; D-lactate; L-lactate; L-leucine; L-lysine; L-malate; Maltose; D-Mannose; methanol; D-Methionine; L-methionine; L-methionyl-L-alanine; L-methionine-R-sulfoxide; L-Methionine Sulfoxide; magnesium; Mn2+; D-Mannitol; Menaquinone 8; Sodium; Nicotinate; Nitrosochloramphenicol; Ammonium; NMN; Nitrite; Nitrate; Nitrazepam, Benzalin, Neozepam; O2; octadecanoate (n-C18:0); Ornithine; oxalate(2-); Lead; p-Cresol; L-phenylalanine; Protoheme; hydrogenphosphate; Pimelate; (R)-Pantothenate; Diphosphate; Phenylpropanoate; L-proline; Putrescine; R406; R788 (Fostamatinib); D-ribose; Salicin; D-glucitol; D-serine; L-serine; Siroheme; sulfate; Spermidine; Succinate; Sucrose; Taurine.
Boundary reactions, extracellular, both ways: taurocholate; taurochenodeoxycholate; Taurodeoxycholic acid; Thiamin; Thymidine; trimethylamine; Trehalose; L-tryptophan; thiosulfate(2-); tetradecanoate (n-C14:0); L-tyrosine; uracil; Uridine; L-valine; Xanthine; xanthosine; aldehydo-D-xylose; Zinc.

Genes: D491_RS0115065, WP_004246504.1, D491_RS0116470, D491_RS0112680, D491_RS0104740, WP_004243046.1, D491_RS0114650, D491_RS0102155, D491_RS0112685, WP_004246507.1, D491_RS0115080, D491_RS0103510, D491_RS0109515, WP_004248375.1, D491_RS0102670, D491_RS0107980, D491_RS0117155, D491_RS0111370, WP_017628826.1, D491_RS0116955, D491_RS0113070, D491_RS0115075, D491_RS0112555, WP_017628562.1, D491_RS0115810, D491_RS18380, D491_RS18395, D491_RS0116260, D491_RS0117410, D491_RS0117440, D491_RS0100690, D491_RS0106125, D491_RS0112560, D491_RS0117415, D491_RS0116250, D491_RS0114645, D491_RS0117465, D491_RS0117425, D491_RS0117460, D491_RS0117435, D491_RS0116035, D491_RS0106120, D491_RS0117520, D491_RS0117450, D491_RS0116120, D491_RS0117420, D491_RS0115085, D491_RS0117390, D491_RS0114085, D491_RS0117505, D491_RS0110390, D491_RS0117430, D491_RS0114410, D491_RS0117510, D491_RS0107070, D491_RS0102190, D491_RS0116265, D491_RS0106140, D491_RS0107375, D491_RS0116275, D491_RS0114405, D491_RS0117455, D491_RS0105790, D491_RS0107385, D491_RS0114950, D491_RS0110035, D491_RS0109125, D491_RS0117550, WP_004246934.1, D491_RS0114375, D491_RS0114415, D491_RS0117485, D491_RS0109045, D491_RS0110660, D491_RS0107075, D491_RS0114380, D491_RS0117470, D491_RS0114945, D491_RS0117145, D491_RS0109565, D491_RS0117500, D491_RS0101445, D491_RS0104470, D491_RS0117400, D491_RS0102050, D491_RS0106130, D491_RS0105830, D491_RS0117395, D491_RS0113085, D491_RS0117405, D491_RS0109110, D491_RS0116125, D491_RS0117480, D491_RS0112995, D491_RS0106115, D491_RS0114080, D491_RS0117490, D491_RS0117445, D491_RS0117475, D491_RS0102690, D491_RS0113200, D491_RS0114425, D491_RS0109120, D491_RS0112600, D491_RS0114420, D491_RS0117515, D491_RS0115090, WP_004246510.1, D491_RS0102320, WP_004246238.1, D491_RS0116055, D491_RS0101820, D491_RS0112550, WP_004245586.1

Subsystem: Exchange/demand reaction